One subsystem of Model Exported from COBRA Toolbox (hongzhonglu/yeast_GEM_multi_omics_analysis), a genome-scale metabolic model of Saccharomyces cerevisiae S288C: 27 reactions and 11 genes.

1. acetyl-CoA ACP transacylase
   acetyl-CoA + ACP1 <=> acetyl-ACP + CoA  (cytoplasm)
   Genes: ACP1

2. acetyl-CoA carboxylase, reaction
   acetyl-CoA + ATP + bicarbonate => ADP + H+ + malonyl-CoA + phosphate  (cytoplasm)
   Genes: BPL1 and ACC1

3. fatty-acyl-CoA synthase (n-C16:0CoA)
   acetyl-CoA + 21 H+ + 7 malonyl-CoA + 14 NADPH => 7 CO2 + 7 CoA + 7 H2O + 14 NADP(+) + palmitoyl-CoA  (cytoplasm)
   Genes: FAS1 and FAS2

4. fatty-acyl-CoA synthase (n-C18:0CoA)
   acetyl-CoA + 24 H+ + 8 malonyl-CoA + 16 NADPH => 8 CO2 + 8 CoA + 8 H2O + 16 NADP(+) + stearoyl-CoA  (cytoplasm)
   Genes: FAS1 and FAS2

5. 3-oxoacyl-ACP reductase (3-hydroxybutanoyl-ACP)
   H+ + NADPH + acetoacetyl-ACP => NADP(+) + 3-hydroxybutanoyl-ACP  (cytoplasm)
   Genes: OAR1

6. 3-oxoacyl-ACP reductase (3-hydroxyhexanoyl-ACP)
   H+ + NADPH + 3-oxo-hexanoyl-ACP => NADP(+) + 3-hydroxyhexanoyl-ACP  (cytoplasm)
   Genes: OAR1

7. 3-oxoacyl-ACP reductase (3-hydroxyoctanoyl-ACP)
   H+ + NADPH + 3-oxo-octanoyl-ACP => NADP(+) + 3-hydroxyoctanoyl-ACP  (cytoplasm)
   Genes: OAR1
   Note: MetaNetX ID curated (PR #220)

8. fatty-acid--CoA ligase (dodecanoate), ER membrane
   CoA + ATP + laurate <=> lauroyl-CoA + AMP + diphosphate  (cytoplasm)
   Genes: FAA1

9. fatty-acid--CoA ligase (tetradecanoate), ER membrane
   CoA + ATP + myristate <=> myristoyl-CoA + AMP + diphosphate  (cytoplasm)
   Genes: FAA4 or FAA1

10. fatty-acid--CoA ligase (hexadecanoate), ER membrane
   CoA + ATP + palmitate <=> palmitoyl-CoA + AMP + diphosphate  (cytoplasm)
   Genes: FAA4 or FAA1

11. fatty-acid--CoA ligase (hexadecenoate), ER membrane
   CoA + ATP + palmitoleate <=> palmitoleoyl-CoA(4-) + AMP + diphosphate  (cytoplasm)
   Genes: FAA4 or FAA1

12. fatty-acid--CoA ligase (octadecanoate), ER membrane
   CoA + ATP + stearate <=> stearoyl-CoA + AMP + diphosphate  (cytoplasm)
   Genes: FAA4 or FAA1

13. fatty-acid--CoA ligase (octadecenoate), ER membrane
   CoA + ATP + oleate <=> oleoyl-CoA + AMP + diphosphate  (cytoplasm)
   Genes: FAA4 or FAA1

14. fatty-acid--CoA ligase (dodecanoate), lipid particle
   CoA + ATP + laurate <=> diphosphate + AMP + lauroyl-CoA  (cytoplasm)
   Genes: FAA1

15. fatty-acid--CoA ligase (tetradecanoate), lipid particle
   CoA + ATP + myristate <=> diphosphate + AMP + myristoyl-CoA  (cytoplasm)
   Genes: FAA4 or FAA1

16. fatty-acid--CoA ligase (hexadecanoate), lipid particle
   CoA + ATP + palmitate <=> diphosphate + AMP + palmitoyl-CoA  (cytoplasm)
   Genes: FAA4 or FAA1

17. fatty-acid--CoA ligase (hexadecenoate), lipid particle
   CoA + ATP + palmitoleate <=> diphosphate + AMP + palmitoleoyl-CoA(4-)  (cytoplasm)
   Genes: FAA4 or FAA1

18. fatty-acid--CoA ligase (octadecanoate), lipid particle
   CoA + ATP + stearate <=> diphosphate + AMP + stearoyl-CoA  (cytoplasm)
   Genes: FAA4 or FAA1

19. fatty-acid--CoA ligase (octadecenoate), lipid particle
   CoA + ATP + oleate <=> diphosphate + AMP + oleoyl-CoA  (cytoplasm)
   Genes: FAA4 or FAA1

20. fatty-acid--CoA ligase (hexadecenoate), peroxisome
   ATP + CoA + palmitoleate <=> AMP + diphosphate + palmitoleoyl-CoA(4-)  (cytoplasm)
   Genes: FAA2

21. fatty-acid--CoA ligase (behenate), ER membrane
   CoA + ATP + behenate <=> docosanoyl-CoA + AMP + diphosphate  (cytoplasm)
   Genes: FAT1

22. fatty-acid--CoA ligase (lignoceric acid), ER membrane
   CoA + ATP + lignoceric acid <=> tetracosanoyl-CoA + AMP + diphosphate  (cytoplasm)
   Genes: FAT1

23. fatty-acid--CoA ligase (cerotic acid), ER membrane
   CoA + ATP + cerotic acid <=> hexacosanoyl-CoA + AMP + diphosphate  (cytoplasm)
   Genes: FAT1

24. fatty-acid--CoA ligase (behenate), lipid particle
   CoA + ATP + behenate <=> diphosphate + AMP + docosanoyl-CoA  (cytoplasm)
   Genes: FAT1

25. fatty-acid--CoA ligase (lignoceric acid), lipid particle
   CoA + ATP + lignoceric acid <=> diphosphate + AMP + tetracosanoyl-CoA  (cytoplasm)
   Genes: FAT1

26. fatty-acid--CoA ligase (cerotic acid), lipid particle
   CoA + ATP + cerotic acid <=> diphosphate + AMP + hexacosanoyl-CoA  (cytoplasm)
   Genes: FAT1

27. long-chain-fatty-acid---CoA ligase
   ATP + CoA + (9Z,12Z)-octadecadienoate => AMP + diphosphate + trans-2,cis-9-octadecadienoyl-CoA  (cytoplasm)
   Genes: FAA1 or FAA2 or FAA4 or FAA3
   Note: metabolites observed in metabolomics data (PR #156)

Subsystem: Fatty acid biosynthesis